Cardiolipin Biosynthesis CL(18:1(11Z)/18:2(9Z,12Z)/22:5(4Z,7Z,10Z,13Z,16Z)/18:2(9Z,12Z)) (SMP0078901, PW079917)

Organism: Bos taurus
Category: Metabolite Pathway / Metabolic
Propagated by homology from SMP0028703

Description:
Cardiolipin (CL) is an important component of the inner mitochondrial membrane where it constitutes about 20% of the total lipid composition. It is essential for the optimal function of numerous enzymes that are involved in mitochondrial energy metabolism. (Wikipedia) Cardiolipin biosynthesis occurs mainly in the mitochondria, but there also exists an alternative synthesis route for CDP-diacylglycerol that takes place in the endoplasmic reticulum. This second route may supplement this pathway. All membrane-localized enzymes are coloured dark green in the image. First, dihydroxyacetone phosphate (or glycerone phosphate) from glycolysis is used by the cytosolic enzyme glycerol-3-phosphate dehydrogenase [NAD(+)] to synthesize sn-glycerol 3-phosphate. Second, the mitochondrial outer membrane enzyme glycerol-3-phosphate acyltransferase esterifies an acyl-group to the sn-1 position of sn-glycerol 3-phosphate to form 1-acyl-sn-glycerol 3-phosphate (lysophosphatidic acid or LPA). Third, the enzyme 1-acyl-sn-glycerol-3-phosphate acyltransferase converts LPA into phosphatidic acid (PA or 1,2-diacyl-sn-glycerol 3-phosphate) by esterifying an acyl-group to the sn-2 position of the glycerol backbone. PA is then transferred to the inner mitochondrial membrane to continue cardiolipin synthesis. Fourth, magnesium-dependent phosphatidate cytidylyltransferase catalyzes the conversion of PA into CDP-diacylglycerol. Fifth, CDP-diacylglycerol--glycerol-3-phosphate 3-phosphatidyltransferase synthesizes phosphatidylglycerophosphate (PGP). Sixth, phosphatidylglycerophosphatase and protein-tyrosine phosphatase dephosphorylates PGP to form phosphatidylglycerol (PG). Last, cardiolipin synthase catalyzes the synthesis of cardiolipin by transferring a phosphatidyl group from a second CDP-diacylglycerol to PG. It requires a divalent metal cation cofactor.

Reactions and transport:
1. NADH + Dihydroxyacetone phosphate + Hydrogen Ion => NAD + Glycerol 3-phosphate; catalyst: Glycerol-3-phosphate dehydrogenase [NAD(+)], cytoplasmic (GPD1)
2. Glycerol 3-phosphate + cis-Vaccenoyl-CoA => Coenzyme A + LPA(18:1(11Z)/0:0); catalyst: Dihydroxyacetone phosphate acyltransferase (GNPAT)
3. Linoleoyl-CoA + LPA(18:1(11Z)/0:0) => Coenzyme A + PA(18:1(11Z)/18:2(9Z,12Z)); catalyst: 1-acyl-sn-glycerol-3-phosphate acyltransferase delta (AGPAT4)
4. Transport: PA(18:1(11Z)/18:2(9Z,12Z)) [Mitochondrial Outer Membrane] => PA(18:1(11Z)/18:2(9Z,12Z)) [Mitochondrial Inner Membrane]
5. PA(18:1(11Z)/18:2(9Z,12Z)) + Cytidine triphosphate => CDP-DG(18:1(11Z)/18:2(9Z,12Z)) + Pyrophosphate; catalyst: Phosphatidate cytidylyltransferase 2 (CDS2); EC 2.7.7.41
6. CDP-DG(18:1(11Z)/18:2(9Z,12Z)) + Glycerol 3-phosphate => Cytidine monophosphate + PGP(18:1(11Z)/18:2(9Z,12Z)); catalyst: CDP-diacylglycerol--glycerol-3-phosphate 3-phosphatidyltransferase, mitochondrial (PGS1); EC 2.7.8.5
7. PGP(18:1(11Z)/18:2(9Z,12Z)) + Water => PG(18:1(11Z)/18:2(9Z,12Z)) + Phosphate; catalyst: Protein tyrosine phosphatase, mitochondrial 1 (PTPMT1)
8. CDP-DG(22:5(4Z,7Z,10Z,13Z,16Z)/18:2(9Z,12Z)) + PG(18:1(11Z)/18:2(9Z,12Z)) => Cytidine monophosphate + CL(18:1(11Z)/18:2(9Z,12Z)/22:5(4Z,7Z,10Z,13Z,16Z)/18:2(9Z,12Z)); catalyst: CRLS1 protein (CRLS1)

Linked pathways:
Glycolysis via Dihydroxyacetone phosphate

Proteins:
Glycerol-3-phosphate dehydrogenase [NAD(+)], cytoplasmic (GPD1, Q5EA88); Phosphatidate cytidylyltransferase 2 (CDS2, A0JNC1); Dihydroxyacetone phosphate acyltransferase (GNPAT, A4IF87); CDP-diacylglycerol--glycerol-3-phosphate 3-phosphatidyltransferase, mitochondrial (PGS1, Q2KJ28); CRLS1 protein (CRLS1, A5PJS7); Protein tyrosine phosphatase, mitochondrial 1 (PTPMT1, Q2NKZ7); 1-acyl-sn-glycerol-3-phosphate acyltransferase delta (AGPAT4, Q5E9R2)

Metabolites:
CDP-DG(18:1(11Z)/18:2(9Z,12Z)); CDP-DG(22:5(4Z,7Z,10Z,13Z,16Z)/18:2(9Z,12Z)); CL(18:1(11Z)/18:2(9Z,12Z)/22:5(4Z,7Z,10Z,13Z,16Z)/18:2(9Z,12Z)); Coenzyme A; Cytidine monophosphate; Cytidine triphosphate; Dihydroxyacetone phosphate; Glycerol 3-phosphate; Hydrogen Ion; LPA(18:1(11Z)/0:0); Linoleoyl-CoA; NAD; NADH; PA(18:1(11Z)/18:2(9Z,12Z)); PG(18:1(11Z)/18:2(9Z,12Z)); PGP(18:1(11Z)/18:2(9Z,12Z)); Phosphate; Pyrophosphate; Water; cis-Vaccenoyl-CoA

References:
PMID 22409430, PMID 16305752, PMID 19393038